Bacterial chemotaxis - Paenibacillus sp. 32O-W
KEGG pathway pow02030
Organism: Paenibacillus sp. 32O-W (Prokaryotes > Bacteria > Bacilli > Paenibacillus)
The steps and any description are KEGG's general ones. This genome's genes are matched to them by orthology.
Class: Cellular Processes > Cell motility

Chemotaxis is the process by which cells sense chemical gradients in their environment and then move towards more favorable conditions. In chemotaxis, events at the receptors control autophosphorylation of the CheA histidine kinase, and the phosphohistidine is the substrate for the response regulator CheY, which catalyzes the transfer of the phosphoryl group to a conserved aspartate. The resulting CheY-P can interact with the switch mechanism in the motor. This interaction causes a change in behavior, such as in direction or speed of rotation of flagella.

[Interactions and regulation (reference wiring, genes placed by orthology)]
* Key: -> activation, -| inhibition, => induced expression, =| repressed expression, --- binding, -+- dissociation, ..> indirect effect, -/- lost interaction, ... state change.
* IJ21_00750 [cheA] group (IJ21_00750 [cheA], IJ21_21710 [cheA], IJ21_40840 [cheA], IJ21_40870 [cheA]) -> IJ21_21610 [cheY]; IJ21_00720 [cheB]/IJ21_21700 [cheB]/IJ21_40880 [cheB] (phosphorylation)
* IJ21_00720 [cheB]/IJ21_21700 [cheB]/IJ21_40880 [cheB] -> IJ21_08390 [mcp] group (IJ21_08390 [mcp], IJ21_13030 [mcp], IJ21_16520 [mcp], IJ21_37500 [mcp], IJ21_40920 [mcp], IJ21_42720 [mcp]) (demethylation, inhibition)
* IJ21_08390 [mcp] group -> the complex of IJ21_00760 [cheW] group (IJ21_00760 [cheW], IJ21_21720 [cheW], IJ21_40890 [cheW], IJ21_40910 [cheW]) + IJ21_00750 [cheA] group
* IJ21_21610 [cheY] ..> the complex of IJ21_21600 [fliN] + IJ21_21590 [fliM] + IJ21_21490 [fliG]
* IJ21_21610 [cheY] -+- IJ21_21730 [cheC]
* IJ21_21730 [cheC] --- IJ21_21740 [cheD]
* IJ21_21740 [cheD] -> IJ21_08390 [mcp] group
* the complex of IJ21_21600 [fliN] + IJ21_21590 [fliM] + IJ21_21490 [fliG] ..> the complex of IJ21_02500 [motA] + IJ21_02510 [motB]
* IJ21_00730 [cheR]/IJ21_23720 [cheR]/IJ21_40850 [cheR] -> IJ21_08390 [mcp] group (methylation, inhibition)
* IJ21_39430 [cheX] -| IJ21_21610 [cheY] (dephosphorylation)
* IJ21_21600 [fliN] -| IJ21_21610 [cheY] (dephosphorylation)
* D-Ribose -> IJ21_01410 [rbsB] group (IJ21_01410 [rbsB], IJ21_05440 [rbsB], IJ21_08350 [rbsB], IJ21_10350 [rbsB], IJ21_16680 [rbsB], IJ21_16710 [rbsB], IJ21_32410 [rbsB], IJ21_33400 [rbsB])

[Genes]
* IJ21_08390: chemotaxis protein [K03406]
* IJ21_13030: chemotaxis protein [K03406]
* IJ21_16520: chemotaxis protein [K03406]
* IJ21_37500: chemotaxis protein [K03406]
* IJ21_40920: methyl-accepting protein IV [K03406]
* IJ21_42720: methyl-accepting chemotaxis sensory transducer [K03406]
* IJ21_01410: LacI family transcriptional regulator [K10439]
* IJ21_05440: LacI family transcriptional regulator [K10439]
* IJ21_08350: sugar ABC transporter substrate-binding protein [K10439]
* IJ21_10350: periplasmic binding protein [K10439]
* IJ21_16680: LacI family transcriptional regulator [K10439]
* IJ21_16710: LacI family transcriptional regulator [K10439]
* IJ21_32410: periplasmic binding protein [K10439]
* IJ21_33400: periplasmic binding protein domain-containing protein [K10439]
* IJ21_00750: chemotaxis protein CheA [K03407; EC 2.7.13.3]
* IJ21_21710: chemotaxis protein CheA [K03407; EC 2.7.13.3]
* IJ21_40840: chemotaxis protein CheA [K03407; EC 2.7.13.3]
* IJ21_40870: signal transduction histidine kinase [K03407; EC 2.7.13.3]
* IJ21_00760: chemotaxis protein CheW [K03408]
* IJ21_21720: chemotaxis protein CheW [K03408]
* IJ21_40890: chemotaxis protein CheW [K03408]
* IJ21_40910: purine-binding chemotaxis protein [K03408]
* IJ21_21610: chemotaxis protein CheY [K03413]
* IJ21_21730: chemotaxis protein CheY [K03410]
* IJ21_39430: chemotaxis protein CheC [K03409]
* IJ21_00720: two-component system protein-glutamate methylesterase response regulator [K03412; EC 3.1.1.61, 3.5.1.44]
* IJ21_21700: two-component system protein-glutamate methylesterase response regulator [K03412; EC 3.1.1.61, 3.5.1.44]
* IJ21_40880: two-component system protein-glutamate methylesterase response regulator [K03412; EC 3.1.1.61, 3.5.1.44]
* IJ21_21740: chemotaxis protein CheD [K03411; EC 3.5.1.44]
* IJ21_00730: chemotaxis protein CheR [K00575; EC 2.1.1.80]
* IJ21_23720: chemotaxis protein CheR [K00575; EC 2.1.1.80]
* IJ21_40850: chemotaxis protein CheR [K00575; EC 2.1.1.80]
* IJ21_21490: flagellar motor switch protein FliG [K02410]
* IJ21_21590: flagellar motor switch protein FliM [K02416]
* IJ21_21600: flagellar motor switch protein FliN [K02417]
* IJ21_02500: flagellar motor protein MotA [K02556]
* IJ21_02510: flagellar motor protein MotB [K02557]
